Pathway: Butanoate metabolism - Bacillus sp. A260
KEGG pathway baaz00650
Organism: Bacillus sp. A260 (Prokaryotes > Bacteria > Bacilli > Bacillus)
Projected from a reference pathway through KEGG orthologs, so not all of it need apply to this organism.
Only part of this genome's gene assignments is listed here.
Class: Metabolism > Carbohydrate metabolism

GABA (gamma-Aminobutyrate) shunt (module M00027, partly present):
Step 1: L-Glutamate => 4-Aminobutanoate. Reaction R00261.
Step 2: 4-Aminobutanoate <=> Succinate semialdehyde. 4-Aminobutanoate + 2-Oxoglutarate <=> Succinate semialdehyde + L-Glutamate (R01648, EC 2.6.1.19). Catalysed by 4-aminobutyrate aminotransferase / (S)-3-amino-2-methylpropionate transaminase / 5-aminovalerate transaminase: gabT (GD442_01855).
Step 3: Succinate semialdehyde => Succinate. Succinate semialdehyde + NAD+ + H2O <=> Succinate + NADH + H+ (R00713, EC 1.2.1.16). Catalysed by succinate-semialdehyde dehydrogenase / glutarate-semialdehyde dehydrogenase: gabD (GD442_01865). Alternatively: Succinate semialdehyde + NADP+ + H2O <=> Succinate + NADPH + H+ (R00714, EC 1.2.1.16, 1.2.1.79). Catalysed by succinate-semialdehyde dehydrogenase / glutarate-semialdehyde dehydrogenase: gabD.

Further reactions:
Acetyl-CoA <=> Acetoacetyl-CoA. 2 Acetyl-CoA <=> CoA + Acetoacetyl-CoA (R00238, EC 2.3.1.9). Catalysed by acetyl-CoA C-acetyltransferase: GD442_26100.
(S)-3-Hydroxy-3-methylglutaryl-CoA => Acetoacetate + Acetyl-CoA. (S)-3-Hydroxy-3-methylglutaryl-CoA <=> Acetyl-CoA + Acetoacetate (R01360, EC 4.1.3.4). Catalysed by hydroxymethylglutaryl-CoA lyase: mvaB (GD442_11925).
Acetoacetyl-CoA <=> Acetoacetate. Acetoacetyl-CoA + Acetate <=> Acetoacetate + Acetyl-CoA (R01359, EC 2.8.3.8). Catalysed by acetate CoA/acetoacetate CoA-transferase alpha subunit: atoD (GD442_10750).
Succinate <=> Fumarate. Quinone + Succinate <=> Hydroquinone + Fumarate (R02164, EC 1.3.5.1). Catalysed by succinate dehydrogenase flavoprotein subunit: sdhA (GD442_22165); succinate dehydrogenase iron-sulfur subunit: sdhB (GD442_22160); succinate dehydrogenase cytochrome b subunit: sdhC (GD442_22170).
Pyruvate => Acetyl-CoA. Acetyl-CoA + Formate <=> CoA + Pyruvate (R00212, EC 2.3.1.54). Catalysed by formate C-acetyltransferase: pflB (GD442_02510).
Pyruvate => (S)-2-Acetolactate. (S)-2-Acetolactate + CO2 <=> 2 Pyruvate (R00226, EC 2.2.1.6). Catalysed by acetolactate synthase I/III small subunit: ilvN (GD442_06825).
(R)-Acetoin <=> (R,R)-Butane-2,3-diol. (R,R)-Butane-2,3-diol + NAD+ <=> (R)-Acetoin + NADH + H+ (R02946, EC 1.1.1.4). Catalysed by (R,R)-butanediol dehydrogenase / meso-butanediol dehydrogenase / diacetyl reductase: bdhA (GD442_03380).
Diacetyl => (R)-Acetoin. (R)-Acetoin + NAD+ <=> Diacetyl + NADH + H+ (R02855, EC 1.1.1.303). Catalysed by (R,R)-butanediol dehydrogenase / meso-butanediol dehydrogenase / diacetyl reductase: bdhA.
Butanal => Butanoyl-CoA. Butanal + CoA + NAD+ <=> Butanoyl-CoA + NADH + H+ (R01172, EC 1.2.1.10). Catalysed by acetaldehyde dehydrogenase / alcohol dehydrogenase: adhE (GD442_21440).
Butanoyl-CoA <=> Butanoylphosphate. Butanoyl-CoA + Orthophosphate <=> CoA + Butanoylphosphate (R01174, EC 2.3.1.19). Catalysed by phosphate butyryltransferase: yqiS (GD442_20115).
Butanoyl-CoA => Crotonoyl-CoA. Butanoyl-CoA + FAD <=> FADH2 + Crotonoyl-CoA (R01175, EC 1.3.8.1). Catalysed by butyryl-CoA dehydrogenase: acdA (GD442_26085).
Butanoyl-CoA <=> Butanoic acid. Butanoyl-CoA + Acetate <=> Butanoic acid + Acetyl-CoA (R01179, EC 2.8.3.8). Catalysed by acetate CoA/acetoacetate CoA-transferase alpha subunit: atoD.
meso-2,3-Butanediol <=> (S)-Acetoin. meso-2,3-Butanediol + NAD+ <=> (S)-Acetoin + NADH + H+ (R10504, EC 1.1.1.-). Catalysed by (R,R)-butanediol dehydrogenase / meso-butanediol dehydrogenase / diacetyl reductase: bdhA.
